Terpenoid backbone biosynthesis in Lactiplantibacillus plantarum
Subsystem of Lactobacillus plantarum strain LZ95 (Tjmoutinho/Lactobacillus), a genome-scale metabolic model of Lactiplantibacillus plantarum. It holds 9 reactions and 13 genes.
The model file names no subsystems; reactions are grouped by the subsystem or pathway that their identifiers have in BiGG, VMH, KEGG or MetaCyc, so a group may be only a fragment of its pathway.

1. ATP:(R)-mevalonate 5-phosphotransferase (rxn01607_c), EC 2.7.1.36
   ATP + Mevalonic acid ⇌ ADP + H+ + 5-phosphomevalonate  (cytosol)
   Genes: 1590_._175_._peg_._1884 or (1590_._175_._peg_._161 or 1590_._175_._peg_._3144 or 1590_._175_._peg_._543)

2. ATP:(R)-5-phosphomevalonate phosphotransferase (rxn02322_c), EC 2.7.4.2
   ATP + H+ + 5-phosphomevalonate ⇌ ADP + 5-diphosphomevalonate  (cytosol)
   Genes: 1590_._175_._peg_._1886

3. ATP:(R)-5-diphosphomevalonate carboxy-lyase (adding ATP; isopentenyl-diphosphate-forming) (rxn00829_c), EC 4.1.1.33
   ATP + 5-diphosphomevalonate → ADP + Phosphate + CO2 + Isopentenyldiphosphate  (cytosol)
   Genes: 1590_._175_._peg_._1885

4. trans,trans-Farnesyl-diphosphate:isopentenyl-diphosphate farnesyltranstransferase (rxn01486_c), EC 2.5.1.29
   Isopentenyldiphosphate + Farnesyldiphosphate → PPi + H+ + Geranylgeranyl diphosphate  (cytosol)
   Genes: (1590_._175_._peg_._2384 or 1590_._175_._peg_._2442) or 1590_._175_._peg_._2441

5. Isopentenyl-diphosphate delta3-delta2-isomerase (rxn00830_c), EC 5.3.3.2
   Isopentenyldiphosphate ⇌ DMAPP  (cytosol)
   Genes: 1590_._175_._peg_._1887

6. Dimethylallyl-diphosphate:isopentenyl-diphosphate (rxn01213_c), EC 2.5.1.1
   Isopentenyldiphosphate + DMAPP → PPi + H+ + Geranyldiphosphate  (cytosol)
   Genes: 1590_._175_._peg_._2007

7. Geranyl-diphosphate:isopentenyl-diphosphate geranyltrans-transferase (rxn01466_c), EC 2.5.1.10
   Isopentenyldiphosphate + Geranyldiphosphate → PPi + H+ + Farnesyldiphosphate  (cytosol)
   Genes: 1590_._175_._peg_._2007 or 1590_._175_._peg_._2007

8. Undecaprenyl diphosphate synthase (rxn09345_c), EC 2.5.1.31
   8 Isopentenyldiphosphate + Farnesyldiphosphate ⇌ 8 PPi + 8 H+ + Bactoprenyl diphosphate  (cytosol)
   Genes: 1590_._175_._peg_._1630

9. (R)-Mevalonate:NAD+ oxidoreductase (CoA-acetylating) (rxn01500_c), EC 1.1.1.88
   2 NAD + CoA + Mevalonic acid ⇌ 2 NADH + 2 H+ + HMG-CoA  (cytosol)
   Genes: 1590_._175_._peg_._391